Cardiolipin Biosynthesis CL(14:1(9Z)/15:0/15:0/20:1(11Z)) (SMP0097113, PW098136)

Organism: Drosophila melanogaster
Category: Metabolic

Summary
Cardiolipin (CL) is an important component of the inner mitochondrial membrane where it constitutes about 20% of the total lipid composition. It is essential for the optimal function of numerous enzymes that are involved in mitochondrial energy metabolism (Wikipedia). Cardiolipin biosynthesis occurs mainly in the mitochondria, but there also exists an alternative synthesis route for CDP-diacylglycerol that takes place in the endoplasmic reticulum. This second route may supplement this pathway. All membrane-localized enzymes are coloured dark green in the image. First, dihydroxyacetone phosphate (or glycerone phosphate) from glycolysis is used by the cytosolic enzyme glycerol-3-phosphate dehydrogenase [NAD(+)] to synthesize sn-glycerol 3-phosphate. Second, the mitochondrial outer membrane enzyme glycerol-3-phosphate acyltransferase esterifies an acyl-group to the sn-1 position of sn-glycerol 3-phosphate to form 1-acyl-sn-glycerol 3-phosphate (lysophosphatidic acid or LPA). Third, the enzyme 1-acyl-sn-glycerol-3-phosphate acyltransferase converts LPA into phosphatidic acid (PA or 1,2-diacyl-sn-glycerol 3-phosphate) by esterifying an acyl-group to the sn-2 position of the glycerol backbone. PA is then transferred to the inner mitochondrial membrane to continue cardiolipin synthesis. Fourth, magnesium-dependent phosphatidate cytidylyltransferase catalyzes the conversion of PA into CDP-diacylglycerol. Fifth, CDP-diacylglycerol--glycerol-3-phosphate 3-phosphatidyltransferase synthesizes phosphatidylglycerophosphate (PGP). Sixth, phosphatidylglycerophosphatase and protein-tyrosine phosphatase dephosphorylates PGP to form phosphatidylglycerol (PG). Last, cardiolipin synthase catalyzes the synthesis of cardiolipin by transferring a phosphatidyl group from a second CDP-diacylglycerol to PG. It requires a divalent metal cation cofactor.

Proteins
Phosphatidate cytidylyltransferase (CdsA-RA, B6IDT4); BcDNA.GH07066 (mino, Q9Y137); 1-acyl-sn-glycerol-3-phosphate acyltransferase (Agpat1, Q9VYJ4); Glycerol-3-phosphate dehydrogenase [NAD(+)], cytoplasmic (Gpdh, Q9VML0); CDP-diacylglycerol--glycerol-3-phosphate 3-phosphatidyltransferase (PL D, Q9VE36); Phosphatidylglycerophosphatase and protein-tyrosine phosphatase 1 (PTPMT1, Q9VCI6); Probable cardiolipin synthase (CMP-forming) (CLS, Q9VBN4)

Metabolites
CDP-DG(14:1(9Z)/15:0); CDP-DG(15:0/20:1(11Z)); CL(14:1(9Z)/15:0/15:0/20:1(11Z)); Coenzyme A; Cytidine monophosphate; Cytidine triphosphate; Dihydroxyacetone phosphate; Glycerol 3-phosphate; Hydrogen Ion; LPA(14:1(9Z)/0:0); Myristoleoyl-CoA; NAD; NADH; PA(14:1(9Z)/15:0); PG(14:1(9Z)/15:0); PGP(14:1(9Z)/15:0); Pentadecanoyl-CoA; Phosphate; Pyrophosphate; Water

Reactions and transport
1. NADH + Dihydroxyacetone phosphate + Hydrogen Ion => NAD + Glycerol 3-phosphate; enzyme: Glycerol-3-phosphate dehydrogenase [NAD(+)], cytoplasmic (Gpdh)
2. Myristoleoyl-CoA + Glycerol 3-phosphate => Coenzyme A + LPA(14:1(9Z)/0:0); enzyme: BcDNA.GH07066 (mino)
3. Pentadecanoyl-CoA + LPA(14:1(9Z)/0:0) => Coenzyme A + PA(14:1(9Z)/15:0); enzyme: 1-acyl-sn-glycerol-3-phosphate acyltransferase (Agpat1)
4. Transport: PA(14:1(9Z)/15:0) [Mitochondrial Outer Membrane] => PA(14:1(9Z)/15:0) [Mitochondrial Inner Membrane]
5. Cytidine triphosphate + PA(14:1(9Z)/15:0) => CDP-DG(14:1(9Z)/15:0) + Pyrophosphate; enzyme: Phosphatidate cytidylyltransferase (CdsA-RA); EC 2.7.7.41
6. CDP-DG(14:1(9Z)/15:0) + Glycerol 3-phosphate => Cytidine monophosphate + PGP(14:1(9Z)/15:0); enzyme: CDP-diacylglycerol--glycerol-3-phosphate 3-phosphatidyltransferase (PL D); EC 2.7.8.5
7. Water + PGP(14:1(9Z)/15:0) => PG(14:1(9Z)/15:0) + Phosphate; enzyme: Phosphatidylglycerophosphatase and protein-tyrosine phosphatase 1 (PTPMT1)
8. CDP-DG(15:0/20:1(11Z)) + PG(14:1(9Z)/15:0) => Cytidine monophosphate + CL(14:1(9Z)/15:0/15:0/20:1(11Z)); enzyme: Probable cardiolipin synthase (CMP-forming) (CLS)

Linked pathways
Glycolysis via Dihydroxyacetone phosphate